Organism: Bos taurus
Category: Metabolic
Propagated by homology from PW020352

Summary:
A triglyceride (TG, triacylglycerol, TAG, or triacylglyceride) is an ester derived from glycerol and three fatty acids. Triglycerides are the main constituents of body fat in humans and other animals, as well as vegetable fat. They are also present in the blood to enable the bidirectional transference of adipose fat and blood glucose from the liver, and are a major component of human skin oils (Wikipedia). De novo biosynthesis of triglycerides is also known as the phosphatidic acid pathway, and it is mainly associated with the liver and adipose tissue. All membrane-localized enzymes are coloured dark green in the image. First, dihydroxyacetone phosphate (or glycerone phosphate) from glycolysis is used by the cytosolic enzyme glycerol-3-phosphate dehydrogenase [NAD(+)] to synthesize sn-glycerol 3-phosphate. Second, the mitochondrial outer membrane enzyme glycerol-3-phosphate acyltransferase esterifies an acyl-group to the sn-1 position of sn-glycerol 3-phosphate to form 1-acyl-sn-glycerol 3-phosphate (lysophosphatidic acid or LPA). The next three steps are localized to the endoplasmic reticulum membrane. The enzyme 1-acyl-sn-glycerol-3-phosphate acyltransferase converts LPA into phosphatidic acid (1,2-diacyl-sn-glycerol 3-phosphate) by esterifying an acyl-group to the sn-2 position of the glycerol backbone. Next, magnesium-dependent phosphatidate phosphatase catalyzes the conversion of phosphatidic acid into diacylglycerol. Last, the enzyme diacylglycerol O-acyltransferase synthesizes triacylglycerol from diacylglycerol and a fatty acyl-CoA.

Proteins:
Glycerol-3-phosphate dehydrogenase [NAD(+)], cytoplasmic (GPD1, Q5EA88); Dihydroxyacetone phosphate acyltransferase (GNPAT, A4IF87); Lipin 1 (LPIN1, E1BPE8); Diacylglycerol O-acyltransferase 1 (DGAT1, Q8MK44); 1-acyl-sn-glycerol-3-phosphate acyltransferase alpha (AGPAT1, Q95JH2)

Metabolites:
Coenzyme A; DG(20:0/22:6(4Z,7Z,10Z,13Z,16Z,19Z)/0:0); Dihydroxyacetone phosphate; Docosahexaenoyl-CoA; Eicosanoyl-CoA; Glycerol 3-phosphate; Hydrogen Ion; LPA(20:0/0:0); NAD; NADH; PA(20:0/22:6(4Z,7Z,10Z,13Z,16Z,19Z)); Phosphate; TG(20:0/22:6(4Z,7Z,10Z,13Z,16Z,19Z)/22:6(4Z,7Z,10Z,13Z,16Z,19Z)); Water

Steps:
1. NADH + Dihydroxyacetone phosphate + Hydrogen Ion => NAD + Glycerol 3-phosphate; enzyme: Glycerol-3-phosphate dehydrogenase [NAD(+)], cytoplasmic (GPD1)
2. Eicosanoyl-CoA + Glycerol 3-phosphate => Coenzyme A + LPA(20:0/0:0); enzyme: Dihydroxyacetone phosphate acyltransferase (GNPAT)
3. Transport: LPA(20:0/0:0) [Mitochondrial Outer Membrane] => LPA(20:0/0:0) [Endoplasmic Reticulum Membrane]
4. Docosahexaenoyl-CoA + LPA(20:0/0:0) => Coenzyme A + PA(20:0/22:6(4Z,7Z,10Z,13Z,16Z,19Z)); enzyme: 1-acyl-sn-glycerol-3-phosphate acyltransferase alpha (AGPAT1)
5. Water + PA(20:0/22:6(4Z,7Z,10Z,13Z,16Z,19Z)) => DG(20:0/22:6(4Z,7Z,10Z,13Z,16Z,19Z)/0:0) + Phosphate; enzyme: Lipin 1 (LPIN1)
6. Docosahexaenoyl-CoA + DG(20:0/22:6(4Z,7Z,10Z,13Z,16Z,19Z)/0:0) => Coenzyme A + TG(20:0/22:6(4Z,7Z,10Z,13Z,16Z,19Z)/22:6(4Z,7Z,10Z,13Z,16Z,19Z)); enzyme: Diacylglycerol O-acyltransferase 1 (DGAT1)

Linked pathways:
Glycolysis via Dihydroxyacetone phosphate

References:
PMID 8944226

Pathway: De Novo Triacylglycerol Biosynthesis TG(20:0/22:6(4Z,7Z,10Z,13Z,16Z,19Z)/22:6(4Z,7Z,10Z,13Z,16Z,19Z)) (SMP0076329, PW077345)